AGORA2 Enterococcus faecium E2966: Transport, extracellular
Organism: Enterococcus faecium E2966
159 reactions and 185 genes.

reaction | equation | compartment | EC | gene rule | PMID
1,2 diacylglycerol transport (extracellular to cytoplasm, n-C18:0) | 1,2-Diacyl-sn-glycerol (dioctadecanoyl, n-C18:0) [extracellular space] -> 1,2-Diacyl-sn-glycerol (dioctadecanoyl, n-C18:0) [cytosol] | several | - | - | -
1,5-Diaminopentane (cadaverine) export | 1,5-Diaminopentane [cytosol] -> 1,5-Diaminopentane [extracellular space] | several | - | - | -
2-Oxobutanoate transport via proton symport, reversible | 2-Oxobutanoate [extracellular space] + H+ [extracellular space] <-> 2-Oxobutanoate [cytosol] + H+ [cytosol] | several | - | - | -
Acetaldehyde Reversible Transport | Acetaldehyde [extracellular space] <-> Acetaldehyde [cytosol] | several | - | - | -
N-acetylglucosamine transport via proton symport irreversible | N-acetyl-D-glucosamine [extracellular space] + H+ [extracellular space] -> N-acetyl-D-glucosamine [cytosol] + H+ [cytosol] | several | - | - | -
N-Acetyl-D-glucosamine transport via PEP:Pyr PTS | N-acetyl-D-glucosamine [extracellular space] + Phosphoenolpyruvate [cytosol] -> N-acetyl-D-glucosamine 6-phosphate(2-) [cytosol] + Pyruvate [cytosol] | several | 2.7.1.69 | unknown gene and (OKM_RS07135 or OKM_RS12860) and (OKM_RS12860 or OKM_RS07135) and OKM_RS08505 | -
R acetoin diffusion | (R)-Acetoin [extracellular space] <-> (R)-Acetoin [cytosol] | several | - | - | -
acetate transporter | Acetate [extracellular space] <-> Acetate [cytosol] | several | - | - | -
Adenosine Transport Cnt3 | Adenosine [extracellular space] + H+ [extracellular space] <-> Adenosine [cytosol] + H+ [cytosol] | several | - | - | -
Adenosylcobalamin transport via ABC system | Adenosylcobalamin [extracellular space] + ATP [cytosol] + H2O [cytosol] -> Adenosylcobalamin [cytosol] + ADP [cytosol] + H+ [cytosol] + phosphate [cytosol] | several | - | 1138923.3.1286_58.peg | -
L-alanyl-L-aspartate transport via ABC system | L-alanyl-L-aspartate [extracellular space] + ATP [cytosol] + H2O [cytosol] -> ADP [cytosol] + L-alanyl-L-aspartate [cytosol] + H+ [cytosol] + phosphate [cytosol] | several | - | (OKM_RS03840 or OKM_RS05675) or (OKM_RS05685 or OKM_RS03850) or (OKM_RS03835 or OKM_RS05680) or (OKM_RS03855 or OKM_RS05700) | -
L-alanyl-L-glutamine transport via ABC system | L-alanyl-L-glutamine [extracellular space] + ATP [cytosol] + H2O [cytosol] -> ADP [cytosol] + L-alanyl-L-glutamine [cytosol] + H+ [cytosol] + phosphate [cytosol] | several | - | (OKM_RS05675 or OKM_RS03840) or (OKM_RS03850 or OKM_RS05685) or (OKM_RS05680 or OKM_RS03835) or (OKM_RS03855 or OKM_RS05700) | -
L-alanyl-L-glutamate transport via ABC system | L-alanyl-L-glutamate [extracellular space] + ATP [cytosol] + H2O [cytosol] -> ADP [cytosol] + L-alanyl-L-glutamate [cytosol] + H+ [cytosol] + phosphate [cytosol] | several | - | (OKM_RS03840 or OKM_RS05675) or (OKM_RS03850 or OKM_RS05685) or (OKM_RS05680 or OKM_RS03835) or (OKM_RS03855 or OKM_RS05700) | -
L-alanylglycine transport via ABC system | L-alanylglycine [extracellular space] + ATP [cytosol] + H2O [cytosol] -> ADP [cytosol] + L-alanylglycine [cytosol] + H+ [cytosol] + phosphate [cytosol] | several | - | (OKM_RS05675 or OKM_RS03840) or (OKM_RS03850 or OKM_RS05685) or (OKM_RS03835 or OKM_RS05680) or (OKM_RS05700 or OKM_RS03855) | -
L-alanyl-L-histidine transport via ABC system | L-alanyl-L-histidine [extracellular space] + ATP [cytosol] + H2O [cytosol] -> ADP [cytosol] + L-alanyl-L-histidine [cytosol] + H+ [cytosol] + phosphate [cytosol] | several | - | (OKM_RS03840 or OKM_RS05675) or (OKM_RS03850 or OKM_RS05685) or (OKM_RS03835 or OKM_RS05680) or (OKM_RS05700 or OKM_RS03855) | -
L-alanyl-L-leucine transport via ABC system | L-alanyl-L-leucine [extracellular space] + ATP [cytosol] + H2O [cytosol] -> ADP [cytosol] + L-alanyl-L-leucine [cytosol] + H+ [cytosol] + phosphate [cytosol] | several | - | (OKM_RS05675 or OKM_RS03840) or (OKM_RS05685 or OKM_RS03850) or (OKM_RS05680 or OKM_RS03835) or (OKM_RS05700 or OKM_RS03855) | -
Transport of Alanine via Pat4 | L-alanine [extracellular space] <-> L-alanine [cytosol] | several | - | 1138923.3.173.peg or 1138923.3.319.peg or 1138923.3.983.peg | -
L-alanyl-L-threonine transport via ABC system | L-alanyl-L-threonine [extracellular space] + ATP [cytosol] + H2O [cytosol] -> ADP [cytosol] + L-alanyl-L-threonine [cytosol] + H+ [cytosol] + phosphate [cytosol] | several | - | (OKM_RS03840 or OKM_RS05675) or (OKM_RS05685 or OKM_RS03850) or (OKM_RS05680 or OKM_RS03835) or (OKM_RS05700 or OKM_RS03855) | -
arbutin transport via PEP:Pyr PTS | Arbutin [extracellular space] + Phosphoenolpyruvate [cytosol] -> Arbutin 6-phosphate [cytosol] + Pyruvate [cytosol] | several | - | (OKM_RS09315 or OKM_RS09440 or OKM_RS14955 or OKM_RS04940) and unknown gene and OKM_RS08505 and (OKM_RS04940 or OKM_RS14955 or OKM_RS09440 or OKM_RS09315) and (OKM_RS09315 or OKM_RS04940 or OKM_RS09440 or OKM_RS14955) | -
L-arabinose transport via ABC system | L-arabinose [extracellular space] + ATP [cytosol] + H2O [cytosol] -> ADP [cytosol] + L-arabinose [cytosol] + H+ [cytosol] + phosphate [cytosol] | several | 3.6.3.17 | (OKM_RS06805 and OKM_RS06795 and OKM_RS06800) or OKM_RS05620 or OKM_RS11880 or OKM_RS11875 or OKM_RS11870 | -
L-arabinose transport via proton symport | L-arabinose [extracellular space] + H+ [extracellular space] <-> L-arabinose [cytosol] + H+ [cytosol] | several | - | OKM_RS05990 | -
L arginine transport in via proton symport | L-arginine [extracellular space] + H+ [extracellular space] -> L-arginine [cytosol] + H+ [cytosol] | several | - | - | -
Y+Lat2 Utilized Transport | L-arginine [extracellular space] + Ornithine [cytosol] <-> L-arginine [cytosol] + Ornithine [extracellular space] | several | - | 1138923.3.1600.peg or 1138923.3.895.peg or 1138923.3.993.peg | -
arsenobetaine transport in via ABC system | Arsenobetaine [extracellular space] + ATP [cytosol] + H2O [cytosol] -> ADP [cytosol] + Arsenobetaine [cytosol] + H+ [cytosol] + phosphate [cytosol] | several | - | OKM_RS06155 and OKM_RS06160 and OKM_RS06155 | -
Biotin transport via ABC system | ATP [cytosol] + Biotin [extracellular space] + H2O [cytosol] -> ADP [cytosol] + Biotin [cytosol] + H+ [cytosol] + phosphate [cytosol] | several | - | 1138923.3.149_16.peg | -
Calcium transport via proton antiport, irreversible | calcium(2+) [extracellular space] + H+ [cytosol] -> calcium(2+) [cytosol] + H+ [extracellular space] | several | - | - | -
cadmium transport out via ABC system | ATP [cytosol] + Cadmium [cytosol] + H2O [cytosol] -> ADP [cytosol] + Cadmium [extracellular space] + H+ [cytosol] + phosphate [cytosol] | several | 3.6.3.3, 3.6.3.46 | OKM_RS14590 or OKM_RS14560 or OKM_RS08645 or OKM_RS11725 or OKM_RS14565 | -
cadmium transport out via antiport, reversible | Cadmium [cytosol] + H+ [extracellular space] + potassium [extracellular space] <-> Cadmium [extracellular space] + H+ [cytosol] + potassium [cytosol] | several | - | OKM_RS08410 | -
potassium transport via uniport reversible (facilitated diffusion) | potassium [extracellular space] <-> potassium [cytosol] | several | - | - | -
potassium proton antiporter irreversible | H+ [extracellular space] + potassium [cytosol] -> H+ [cytosol] + potassium [extracellular space] | several | - | (OKM_RS05845 or OKM_RS15395) or OKM_RS08390 | -
Zinc transport out via antiport | H+ [extracellular space] + potassium [extracellular space] + Zinc [cytosol] <-> H+ [cytosol] + potassium [cytosol] + Zinc [extracellular space] | several | - | OKM_RS08410 | -
zinc transport via ABC system | ATP [cytosol] + H2O [cytosol] + Zinc [extracellular space] -> ADP [cytosol] + H+ [cytosol] + phosphate [cytosol] + Zinc [cytosol] | several | 3.6.3.5 | OKM_RS07335 and OKM_RS07345 and OKM_RS07340 | -
cellobiose transport via PEPPyr PTS | cellobiose [extracellular space] + Phosphoenolpyruvate [cytosol] -> 6-Phospho-beta-D-glucosyl-(1,4)-D-glucose [cytosol] + Pyruvate [cytosol] | several | - | ((OKM_RS04735 or OKM_RS06085 or OKM_RS14300 or OKM_RS12845 or OKM_RS06830 or OKM_RS12625 or OKM_RS04715 or OKM_RS16445 or OKM_RS07835) and (OKM_RS06840 or OKM_RS04730 or OKM_RS07830)) or (OKM_RS06850 or OKM_RS07825 or OKM_RS15140 or OKM_RS04725) | -
L-cysteinylglycine transport via ABC system | ATP [cytosol] + L-cysteinylglycine [extracellular space] + H2O [cytosol] -> ADP [cytosol] + L-cysteinylglycine [cytosol] + H+ [cytosol] + phosphate [cytosol] | several | - | (OKM_RS03840 or OKM_RS05675) or (OKM_RS05685 or OKM_RS03850) or (OKM_RS05680 or OKM_RS03835) or (OKM_RS03855 or OKM_RS05700) | -
choline transport via ABC system | ATP [cytosol] + Choline [extracellular space] + H2O [cytosol] -> ADP [cytosol] + Choline [cytosol] + H+ [cytosol] + phosphate [cytosol] | several | - | OKM_RS04300 and OKM_RS04290 and OKM_RS04295 and OKM_RS04285 | -
choline transport via proton symport, reversible | Choline [extracellular space] + H+ [extracellular space] <-> Choline [cytosol] + H+ [cytosol] | several | - | OKM_RS10215 or OKM_RS05835 | -
Choline ABC transport | ATP [cytosol] + Choline sulfate [extracellular space] + H2O [cytosol] -> ADP [cytosol] + Choline sulfate [cytosol] + H+ [cytosol] + phosphate [cytosol] | several | - | OKM_RS04300 and OKM_RS04290 and OKM_RS04295 and OKM_RS04285 | -
CO2 Transporter via Diffusion | CO2 [extracellular space] <-> CO2 [cytosol] | several | - | - | -
cobalt transport in/out via permease (no H+) | Co2+ [cytosol] <-> Co2+ [extracellular space] | several | - | OKM_RS07705 | -
L-carnitine transport via ABC system | ATP [cytosol] + L-Carnitine [extracellular space] + H2O [cytosol] -> ADP [cytosol] + L-Carnitine [cytosol] + H+ [cytosol] + phosphate [cytosol] | several | - | OKM_RS04300 and OKM_RS04295 and OKM_RS04285 and OKM_RS04290 | -
Crotono-betaine ABC transport | ATP [cytosol] + crotonobetaine [extracellular space] + H2O [cytosol] -> ADP [cytosol] + crotonobetaine [cytosol] + H+ [cytosol] + phosphate [cytosol] | several | - | OKM_RS06155 and OKM_RS06155 and OKM_RS06160 | -
D-Alanine Transport via Proton Symport | D-alanine [extracellular space] + H+ [extracellular space] <-> D-alanine [cytosol] + H+ [cytosol] | several | - | (OKM_RS04795 or OKM_RS04100) or (unknown gene and (OKM_RS04100 or OKM_RS04795)) | -
M-diaminopimelic acid ABC transport | meso-2,6-Diaminoheptanedioate [extracellular space] + ATP [cytosol] + H2O [cytosol] -> meso-2,6-Diaminoheptanedioate [cytosol] + ADP [cytosol] + H+ [cytosol] + phosphate [cytosol] | several | - | - | -
Gemcitabine (2,2-difluorodeoxycytidine) Purine nucleoside ABC transporter | ATP [cytosol] + Gemcitabine [extracellular space] + H2O [cytosol] -> ADP [cytosol] + Gemcitabine [cytosol] + H+ [cytosol] + phosphate [cytosol] | several | - | - | -
2,2-Difluorodeoxyuridine export | 2,2-Difluorodeoxyuridine [cytosol] -> 2,2-Difluorodeoxyuridine [extracellular space] | several | - | - | -
L-Dopa/Dopamine antiport | L-dopa [extracellular space] + Dopamine [cytosol] <-> L-dopa [cytosol] + Dopamine [extracellular space] | several | - | 1138923.3.318.peg or 1138923.3.383.peg | -
L-Dopa/Dopamine antiport via Na+ and proton | L-dopa [extracellular space] + Dopamine [cytosol] + H+ [cytosol] + Sodium [extracellular space] <-> L-dopa [cytosol] + Dopamine [extracellular space] + H+ [extracellular space] + Sodium [cytosol] | several | - | 1138923.3.384.peg | -
Deoxyribose transport via ABC system | ATP [cytosol] + 2-deoxy-D-ribose [extracellular space] + H2O [cytosol] -> ADP [cytosol] + 2-deoxy-D-ribose [cytosol] + H+ [cytosol] + phosphate [cytosol] | several | - | unknown gene and OKM_RS05285 and unknown genes | -
d_Serine transport via proton symport | H+ [extracellular space] + D-serine [extracellular space] <-> H+ [cytosol] + D-serine [cytosol] | several | - | OKM_RS04795 or OKM_RS04100 | -
D-Lactate Transport via Proton Symport | H+ [extracellular space] + D-lactate [extracellular space] <-> H+ [cytosol] + D-lactate [cytosol] | several | - | - | -
ethanol reversible transport via proton symport | Ethanol [extracellular space] + H+ [extracellular space] <-> Ethanol [cytosol] + H+ [cytosol] | several | - | - | -
iron (II) transport via ABC system | ATP [cytosol] + Fe2+ [extracellular space] + H2O [cytosol] -> ADP [cytosol] + Fe2+ [cytosol] + H+ [cytosol] + phosphate [cytosol] | several | - | OKM_RS06175 | -
iron (III) transport via ABC system | ATP [cytosol] + Fe3+ [extracellular space] + H2O [cytosol] -> ADP [cytosol] + Fe3+ [cytosol] + H+ [cytosol] + phosphate [cytosol] | several | 3.6.3.30 | - | -
Ferrichrome transport via ABC module | ATP [cytosol] + Ferrichrome [extracellular space] + H2O [cytosol] -> ADP [cytosol] + Ferrichrome [cytosol] + H+ [cytosol] + phosphate [cytosol] | several | - | OKM_RS03900 and OKM_RS03890 and OKM_RS03905 | -
formate transport in via proton symport | Formate [extracellular space] + H+ [extracellular space] <-> Formate [cytosol] + H+ [cytosol] | several | - | OKM_RS04005 | -
D-fructose transport via PEP:Pyr PTS | D-Fructose [extracellular space] + Phosphoenolpyruvate [cytosol] -> D-Fructose 1-phosphate [cytosol] + Pyruvate [cytosol] | several | - | (OKM_RS13505 or OKM_RS09925) and unknown gene and OKM_RS08505 and (OKM_RS09925 or OKM_RS13505) and (OKM_RS09920 or OKM_RS13505 or OKM_RS09925) | -
Transport of D-Fructose via Uniport | D-Fructose [extracellular space] <-> D-Fructose [cytosol] | several | - | - | -
Galactitol transport via PEP:Pyr PTS | galactitol [extracellular space] + Phosphoenolpyruvate [cytosol] -> Galactitol 1-phosphate [cytosol] + Pyruvate [cytosol] | several | - | OKM_RS12660 and OKM_RS12670 and OKM_RS08505 and unknown gene and OKM_RS12655 | -
D-galactose transport via ABC system | ATP [cytosol] + D-Galactose [extracellular space] + H2O [cytosol] -> ADP [cytosol] + D-Galactose [cytosol] + H+ [cytosol] + phosphate [cytosol] | several | 3.6.3.17 | - | -
Galactose Transport (Uniport) | D-Galactose [extracellular space] <-> D-Galactose [cytosol] | several | - | - | -
D-Galactose Transport via Proton Symport | D-Galactose [extracellular space] + 2 H+ [extracellular space] -> D-Galactose [cytosol] + 2 H+ [cytosol] | several | - | OKM_RS05990 | -
D-glucosamine transport via PEP:Pyr PTS | D-Glucosamine [extracellular space] + Phosphoenolpyruvate [cytosol] -> D-Glucosamine 6-phosphate [cytosol] + Pyruvate [cytosol] | several | - | OKM_RS08505 and unknown gene | -
gbbtn[c] ABC transport | ATP [cytosol] + gamma-butyrobetaine [extracellular space] + H2O [cytosol] -> ADP [cytosol] + gamma-butyrobetaine [cytosol] + H+ [cytosol] + phosphate [cytosol] | several | - | OKM_RS06155 and OKM_RS06155 and OKM_RS06160 | -
D-glucose transport via ABC system | ATP [cytosol] + D-glucose [extracellular space] + H2O [cytosol] -> ADP [cytosol] + D-glucose [cytosol] + H+ [cytosol] + phosphate [cytosol] | several | 3.6.3.17 | (OKM_RS06805 and OKM_RS06795 and OKM_RS06800) or OKM_RS05620 | -
D-glucose transport via PEP:Pyr PTS | D-glucose [extracellular space] + Phosphoenolpyruvate [cytosol] -> D-Glucose 6-phosphate [cytosol] + Pyruvate [cytosol] | several | - | (OKM_RS08505 and unknown genes or (OKM_RS05130 and OKM_RS05130) | -
L-glutamine transport via ABC system | ATP [cytosol] + L-glutamine [extracellular space] + H2O [cytosol] -> ADP [cytosol] + L-glutamine [cytosol] + H+ [cytosol] + phosphate [cytosol] | several | 3.6.3.21 | OKM_RS11560 and unknown gene and OKM_RS13675 | -
4-aminobutyrate/glutamate antiport | 4-Aminobutanoate [cytosol] + L-glutamate [extracellular space] <-> 4-Aminobutanoate [extracellular space] + L-glutamate [cytosol] | several | - | OKM_RS10730 | -
Glycyl-L-asparagine transport via ABC system | ATP [cytosol] + Glycyl-L-asparagine [extracellular space] + H2O [cytosol] -> ADP [cytosol] + Glycyl-L-asparagine [cytosol] + H+ [cytosol] + phosphate [cytosol] | several | - | (OKM_RS05675 or OKM_RS03840) or (OKM_RS05685 or OKM_RS03850) or (OKM_RS03835 or OKM_RS05680) or (OKM_RS03855 or OKM_RS05700) | -
Glycyl-L-aspartate transport via ABC system | ATP [cytosol] + Glycyl-L-aspartate [extracellular space] + H2O [cytosol] -> ADP [cytosol] + Glycyl-L-aspartate [cytosol] + H+ [cytosol] + phosphate [cytosol] | several | - | (OKM_RS03840 or OKM_RS05675) or (OKM_RS05685 or OKM_RS03850) or (OKM_RS03835 or OKM_RS05680) or (OKM_RS05700 or OKM_RS03855) | -
Glycine betaine transport via ABC system | ATP [cytosol] + glycine betaine [extracellular space] + H2O [cytosol] -> ADP [cytosol] + glycine betaine [cytosol] + H+ [cytosol] + phosphate [cytosol] | several | - | (OKM_RS06155 and OKM_RS06160 and OKM_RS06155) or OKM_RS12145 or OKM_RS12150 or OKM_RS06160 | -
Gly-Cys ABC transporter | ATP [cytosol] + Gly-Cys [extracellular space] + H2O [cytosol] -> ADP [cytosol] + Gly-Cys [cytosol] + H+ [cytosol] + phosphate [cytosol] | several | - | (OKM_RS05675 or OKM_RS03840) or (OKM_RS05685 or OKM_RS03850) or (OKM_RS03835 or OKM_RS05680) or (OKM_RS03855 or OKM_RS05700) | -
Glycerol Transport via Channel | Glycerol [cytosol] <-> Glycerol [extracellular space] | several | - | OKM_RS03960 or OKM_RS04985 | -
Glycyl-L-glutamine transport via ABC system | ATP [cytosol] + Glycyl-L-glutamine [extracellular space] + H2O [cytosol] -> ADP [cytosol] + Glycyl-L-glutamine [cytosol] + H+ [cytosol] + phosphate [cytosol] | several | - | (OKM_RS03840 or OKM_RS05675) or (OKM_RS05685 or OKM_RS03850) or (OKM_RS03835 or OKM_RS05680) or (OKM_RS05700 or OKM_RS03855) | -
Glycyl-L-glutamate transport via ABC system | ATP [cytosol] + Glycyl-L-glutamate [extracellular space] + H2O [cytosol] -> ADP [cytosol] + Glycyl-L-glutamate [cytosol] + H+ [cytosol] + phosphate [cytosol] | several | - | (OKM_RS03840 or OKM_RS05675) or (OKM_RS05685 or OKM_RS03850) or (OKM_RS05680 or OKM_RS03835) or (OKM_RS03855 or OKM_RS05700) | -
Transport of Glycylleucine by the Apical Pept1 Amino Acid Transporters | Glycylleucine [extracellular space] + H+ [extracellular space] -> Glycylleucine [cytosol] + H+ [cytosol] | several | - | (OKM_RS03840 or OKM_RS05675) or (OKM_RS05685 or OKM_RS03850) or (OKM_RS03835 or OKM_RS05680) or (OKM_RS03855 or OKM_RS05700) | -
Glycyl-L-methionine transport via ABC system | ATP [cytosol] + Glycyl-L-methionine [extracellular space] + H2O [cytosol] -> ADP [cytosol] + Glycyl-L-methionine [cytosol] + H+ [cytosol] + phosphate [cytosol] | several | - | (OKM_RS03840 or OKM_RS05675) or (OKM_RS05685 or OKM_RS03850) or (OKM_RS03835 or OKM_RS05680) or (OKM_RS05700 or OKM_RS03855) | -
Glycyl-L-phenylalanine transport via ABC system | ATP [cytosol] + Glycylphenylalanine [extracellular space] + H2O [cytosol] -> ADP [cytosol] + Glycylphenylalanine [cytosol] + H+ [cytosol] + phosphate [cytosol] | several | - | (OKM_RS03840 or OKM_RS05675) or (OKM_RS05685 or OKM_RS03850) or (OKM_RS05680 or OKM_RS03835) or (OKM_RS03855 or OKM_RS05700) | -
Glycyl-L-proline transport via ABC system | ATP [cytosol] + Glycylproline [extracellular space] + H2O [cytosol] -> ADP [cytosol] + Glycylproline [cytosol] + H+ [cytosol] + phosphate [cytosol] | several | - | (OKM_RS05675 or OKM_RS03840) or (OKM_RS03850 or OKM_RS05685) or (OKM_RS05680 or OKM_RS03835) or (OKM_RS03855 or OKM_RS05700) | -
Glycyl-L-tyrosine transport via ABC system | ATP [cytosol] + Glycyl-L-tyrosine [extracellular space] + H2O [cytosol] -> ADP [cytosol] + Glycyl-L-tyrosine [cytosol] + H+ [cytosol] + phosphate [cytosol] | several | - | (OKM_RS03840 or OKM_RS05675) or (OKM_RS05685 or OKM_RS03850) or (OKM_RS05680 or OKM_RS03835) or (OKM_RS03855 or OKM_RS05700) | -
Glycine Reversible Transport via Proton Symport | Glycine [extracellular space] + H+ [extracellular space] <-> Glycine [cytosol] + H+ [cytosol] | several | - | 1138923.3.173_7.peg or 1138923.3.319_7.peg or 1138923.3.983_7.peg | -
H2O Transport via Diffusion | H2O [extracellular space] <-> H2O [cytosol] | several | - | - | -
Heme transport via ABC system | ATP [cytosol] + H2O [cytosol] + Protoheme [extracellular space] -> ADP [cytosol] + H+ [cytosol] + Protoheme [cytosol] + phosphate [cytosol] | several | 3.6.3.41 | - | -
Mercury (Hg+2) ABC transporter | ATP [cytosol] + H2O [cytosol] + Hg2+ [cytosol] -> ADP [cytosol] + H+ [cytosol] + Hg2+ [extracellular space] + phosphate [cytosol] | several | - | OKM_RS14565 or OKM_RS11725 or OKM_RS08645 or OKM_RS14560 or OKM_RS14590 | -
Transport of L-Histidine by Y+ Transporter | L-histidine [cytosol] <-> L-histidine [extracellular space] | several | - | 1138923.3.836_16.peg | -
Hydroxymethylpyrimidine transport via ABC | 4-Amino-5-hydroxymethyl-2-methylpyrimidine [extracellular space] + ATP [cytosol] + H2O [cytosol] -> 4-Amino-5-hydroxymethyl-2-methylpyrimidine [cytosol] + ADP [cytosol] + H+ [cytosol] + phosphate [cytosol] | several | - | 1138923.3.1297.peg | -
Hypoxanthine Transport | Hypoxanthine [extracellular space] <-> Hypoxanthine [cytosol] | several | - | OKM_RS04920 or OKM_RS08675 | -
L-isoleucine reversible transport via proton symport | H+ [extracellular space] + L-isoleucine [extracellular space] <-> H+ [cytosol] + L-isoleucine [cytosol] | several | - | OKM_RS04090 or OKM_RS14895 | -
Transport of L-Isoleucine  via Sodium Symport | L-isoleucine [extracellular space] + Sodium [extracellular space] -> L-isoleucine [cytosol] + Sodium [cytosol] | several | - | 1138923.3.171_27.peg | -
Lactulose transport via proton symport | H+ [extracellular space] + Lactulose [extracellular space] <-> H+ [cytosol] + Lactulose [cytosol] | several | - | - | -
Lactose transport via PEP:Pyr PTS | Lactose [extracellular space] + Phosphoenolpyruvate [cytosol] -> Lactose 6-phosphate [cytosol] + Pyruvate [cytosol] | several | 2.8.3.1 | OKM_RS03520 or OKM_RS03515 or OKM_RS03520 | -
lactose transport via ABC system (import) | ATP [cytosol] + H2O [cytosol] + Lactose [extracellular space] -> ADP [cytosol] + H+ [cytosol] + Lactose [cytosol] + phosphate [cytosol] | several | - | unknown gene and OKM_RS09030 and unknown gene | -
L-leucine reversible transport via proton symport | H+ [extracellular space] + L-leucine [extracellular space] <-> H+ [cytosol] + L-leucine [cytosol] | several | - | OKM_RS04090 or OKM_RS14895 | -
Transport of L-Leucine via Sodium Symport | L-leucine [extracellular space] + Sodium [extracellular space] -> L-leucine [cytosol] + Sodium [cytosol] | several | - | 1138923.3.171_27.peg | -
L-lysine reversible transport via proton symport | H+ [extracellular space] + L-lysine [extracellular space] <-> H+ [cytosol] + L-lysine [cytosol] | several | - | 1138923.3.174_25.peg or 1138923.3.175_23_24.peg or 1138923.3.175_23_24.peg | -
L-Lactate Reversible Transport via Proton Symport | H+ [extracellular space] + L-lactate [extracellular space] <-> H+ [cytosol] + L-lactate [cytosol] | several | - | - | -
maltohexaose transport via ABC system | ATP [cytosol] + H2O [cytosol] + Maltohexaose [extracellular space] -> ADP [cytosol] + H+ [cytosol] + Maltohexaose [cytosol] + phosphate [cytosol] | several | - | (OKM_RS10870 or OKM_RS17270 or OKM_RS17275) or (OKM_RS10875 or OKM_RS06015) or (OKM_RS10865 or OKM_RS15920) | -
Maltotriose transport via ABC system | ATP [cytosol] + H2O [cytosol] + maltotriose [extracellular space] -> ADP [cytosol] + H+ [cytosol] + maltotriose [cytosol] + phosphate [cytosol] | several | 3.6.3 | (OKM_RS17275 or OKM_RS10870 or OKM_RS17270) and unknown gene and (OKM_RS10875 or OKM_RS06015) and (OKM_RS10865 or OKM_RS15920) | -
maltose transport via ABC system | ATP [cytosol] + H2O [cytosol] + Maltose [extracellular space] -> ADP [cytosol] + H+ [cytosol] + Maltose [cytosol] + phosphate [cytosol] | several | 3.6.3.19 | (OKM_RS06795 and OKM_RS06800 and OKM_RS06805) or OKM_RS05620 or (OKM_RS09030 and unknown genes or ((OKM_RS10875 or OKM_RS06015) and (OKM_RS10870 or OKM_RS17270 or OKM_RS17275) and (OKM_RS10865 or OKM_RS15920)) | -
maltose transport via PEP:Pyr PTS | Maltose [extracellular space] + Phosphoenolpyruvate [cytosol] -> Maltose 6-phosphate [cytosol] + Pyruvate [cytosol] | several | - | OKM_RS05130 and OKM_RS08505 and OKM_RS05130 and unknown gene | -
mannotriose transport via ABC transporter | ATP [cytosol] + H2O [cytosol] + mannotriose (beta-1,4) [extracellular space] -> ADP [cytosol] + H+ [cytosol] + mannotriose (beta-1,4) [cytosol] + phosphate [cytosol] | several | - | - | -
mannose transport via ABC transporter | ATP [cytosol] + H2O [cytosol] + D-Mannose [extracellular space] -> ADP [cytosol] + H+ [cytosol] + D-Mannose [cytosol] + phosphate [cytosol] | several | - | - | -
D-mannose transport via PEP:Pyr PTS | D-Mannose [extracellular space] + Phosphoenolpyruvate [cytosol] -> D-Mannose 6-phosphate [cytosol] + Pyruvate [cytosol] | several | - | (OKM_RS09830 or OKM_RS07020 or OKM_RS07635 or OKM_RS05570) or ((OKM_RS05585 or OKM_RS07005 or OKM_RS07625) and unknown gene and (OKM_RS05580 or OKM_RS07010 or OKM_RS09820 or OKM_RS07625 or OKM_RS07620) and OKM_RS08505 and (OKM_RS09825 or OKM_RS07015 or OKM_RS07630 or OKM_RS05575)) | -
L-methionyl-L-alanine transport via ABC system | ATP [cytosol] + H2O [cytosol] + L-methionyl-L-alanine [extracellular space] -> ADP [cytosol] + H+ [cytosol] + L-methionyl-L-alanine [cytosol] + phosphate [cytosol] | several | - | (OKM_RS05675 or OKM_RS03840) or (OKM_RS05685 or OKM_RS03850) or (OKM_RS03835 or OKM_RS05680) or (OKM_RS03855 or OKM_RS05700) | -
D-methionine transport via ABC system | ATP [cytosol] + H2O [cytosol] + D-Methionine [extracellular space] -> ADP [cytosol] + H+ [cytosol] + D-Methionine [cytosol] + phosphate [cytosol] | several | - | unknown gene and (OKM_RS09245 or OKM_RS09545) and (OKM_RS09240 or OKM_RS09540) | -
L-methionine S-oxide transport via ABC system | ATP [cytosol] + H2O [cytosol] + L-Methionine Sulfoxide [extracellular space] -> ADP [cytosol] + H+ [cytosol] + L-Methionine Sulfoxide [cytosol] + phosphate [cytosol] | several | - | unknown gene and (OKM_RS09240 or OKM_RS09540) and (OKM_RS09245 or OKM_RS09545) | -
L-methionine R-oxide transport via ABC system | ATP [cytosol] + H2O [cytosol] + L-methionine-R-sulfoxide [extracellular space] -> ADP [cytosol] + H+ [cytosol] + L-methionine-R-sulfoxide [cytosol] + phosphate [cytosol] | several | - | (OKM_RS09240 or OKM_RS09540) and (OKM_RS09545 or OKM_RS09245) and unknown gene | -
L-methionine transport via ABC system | ATP [cytosol] + H2O [cytosol] + L-methionine [extracellular space] -> ADP [cytosol] + H+ [cytosol] + L-methionine [cytosol] + phosphate [cytosol] | several | - | 1138923.3.1110_23.peg or 1138923.3.911_23.peg or 1138923.3.912_24.peg or 1138923.3.913_25.peg or 1138923.3.974_23.peg or 1138923.3.975_24.peg or 1138923.3.976_25.peg | -
Menaquinone Secretion/ Uptake (Menaquinone 8) | Menaquinone 8 [cytosol] <-> Menaquinone 8 [extracellular space] | several | - | - | -
mannitol transport via PEP:Pyr PTS | D-Mannitol [extracellular space] + Phosphoenolpyruvate [cytosol] -> D-Mannitol 1-phosphate [cytosol] + Pyruvate [cytosol] | several | - | unknown gene and (OKM_RS05895 or OKM_RS05870) and (OKM_RS05870 or OKM_RS05895) and (OKM_RS05865 or OKM_RS04860 or OKM_RS05885) and OKM_RS08505 | -
manganese transport via ABC system | ATP [cytosol] + H2O [cytosol] + Mn2+ [extracellular space] -> ADP [cytosol] + H+ [cytosol] + Mn2+ [cytosol] + phosphate [cytosol] | several | 3.6.3.35 | OKM_RS08895 and unknown gene and OKM_RS08905 and OKM_RS08900 | -
manganese transport in via proton symport | H+ [extracellular space] + Mn2+ [extracellular space] -> H+ [cytosol] + Mn2+ [cytosol] | several | - | OKM_RS14980 | -
Menaquinone 7 secretion | Menaquinone 7 [cytosol] -> Menaquinone 7 [extracellular space] | several | - | - | -
Nicotinic acid transport in via ABC transporter | ATP [cytosol] + H2O [cytosol] + Nicotinate [extracellular space] -> ADP [cytosol] + H+ [cytosol] + Nicotinate [cytosol] + phosphate [cytosol] | several | - | 1138923.3.2074.peg | -
Sodium Proton Antiporter (H:Na Is 1:1) | H+ [extracellular space] + Sodium [cytosol] <-> H+ [cytosol] + Sodium [extracellular space] | several | - | (OKM_RS12355 or OKM_RS10785) or ((OKM_RS10785 or OKM_RS12355) and unknown gene) | -
Transport of Ammonium ion | Ammonium [extracellular space] <-> Ammonium [cytosol] | several | 3.2.1.18 | - | -
O2 transport in via diffusion | O2 [extracellular space] -> O2 [cytosol] | several | - | - | -
Lead (Pb+2) ABC transporter | ATP [cytosol] + H2O [cytosol] + Lead [cytosol] -> ADP [cytosol] + H+ [cytosol] + Lead [extracellular space] + phosphate [cytosol] | several | - | OKM_RS14560 or OKM_RS08645 or OKM_RS14590 or OKM_RS14565 or OKM_RS11725 | -
phosphate transport via ABC system | ATP [cytosol] + H2O [cytosol] + phosphate [extracellular space] -> ADP [cytosol] + H+ [cytosol] + 2 phosphate [cytosol] | several | 3.6.3.27 | (OKM_RS14470 or OKM_RS15095) and OKM_RS15090 and OKM_RS15085 and (OKM_RS15075 or OKM_RS15080) | -
Pantothenate transport via ECF transporter | ATP [cytosol] + H2O [cytosol] + (R)-Pantothenate [extracellular space] -> ADP [cytosol] + H+ [cytosol] + phosphate [cytosol] + (R)-Pantothenate [cytosol] | several | - | 1138923.3.1024.peg or 1138923.3.1360.peg | -
L-proline transport via ABC system | ATP [cytosol] + H2O [cytosol] + L-proline [extracellular space] -> ADP [cytosol] + H+ [cytosol] + phosphate [cytosol] + L-proline [cytosol] | several | - | OKM_RS12145 or OKM_RS12150 | -
Putrescine-ABC transport | ATP [cytosol] + H2O [cytosol] + Putrescine [extracellular space] -> ADP [cytosol] + H+ [cytosol] + phosphate [cytosol] + Putrescine [cytosol] | several | 3.6.3.31 | unknown gene and OKM_RS09805 and OKM_RS09800 and OKM_RS09795 and unknown gene and OKM_RS09790 and unknown gene | -
Ubiquinone-8 uptake via ABC transporter | ATP [cytosol] + H2O [cytosol] + Ubiquinone-8 [extracellular space] -> ADP [cytosol] + H+ [cytosol] + phosphate [cytosol] + Ubiquinone-8 [cytosol] | several | - | - | -
riboflavin transport in via proton symport reversible | H+ [extracellular space] + Riboflavin [extracellular space] <-> H+ [cytosol] + Riboflavin [cytosol] | several | - | OKM_RS12455 | -
Riboflavin Transport (ATP Dependent) | ATP [cytosol] + H2O [cytosol] + Riboflavin [extracellular space] -> ADP [cytosol] + H+ [cytosol] + phosphate [cytosol] + Riboflavin [cytosol] | several | - | 1138923.3.1603.peg | -
salicin transport via PEP:Pyr PTS | Phosphoenolpyruvate [cytosol] + Salicin [extracellular space] -> Pyruvate [cytosol] + Salicin 6-phosphate [cytosol] | several | - | (OKM_RS04940 or OKM_RS14955 or OKM_RS09440 or OKM_RS09315) and unknown gene and OKM_RS08505 and (OKM_RS09315 or OKM_RS09440 or OKM_RS14955 or OKM_RS04940) and (OKM_RS09315 or OKM_RS04940 or OKM_RS09440 or OKM_RS14955) | -
D sorbitol transport via PEPPyr PTS | Phosphoenolpyruvate [cytosol] + D-glucitol [extracellular space] -> Pyruvate [cytosol] + D-Sorbitol 6-phosphate [cytosol] | several | - | (OKM_RS05945 or OKM_RS10470) and unknown gene and OKM_RS10460 and OKM_RS08505 and OKM_RS10455 | -
L-serine reversible transport via proton symport | H+ [extracellular space] + L-serine [extracellular space] <-> H+ [cytosol] + L-serine [cytosol] | several | - | OKM_RS04795 or OKM_RS04100 | -
Siroheme transport via ABC system | ATP [cytosol] + H2O [cytosol] + Siroheme [extracellular space] -> ADP [cytosol] + H+ [cytosol] + phosphate [cytosol] + Siroheme [cytosol] | several | - | - | -
sulfate transport in via proton symport | H+ [extracellular space] + sulfate [extracellular space] <-> H+ [cytosol] + sulfate [cytosol] | several | - | OKM_RS07590 | -
spermidine transport via ABC system | ATP [cytosol] + H2O [cytosol] + Spermidine [extracellular space] -> ADP [cytosol] + H+ [cytosol] + phosphate [cytosol] + Spermidine [cytosol] | several | 3.6.3.31 | OKM_RS09805 and unknown gene and OKM_RS09800 and OKM_RS09795 and unknown gene and OKM_RS09790 and unknown gene | -
succinate transport via proton symport | H+ [extracellular space] + Succinate [extracellular space] <-> H+ [cytosol] + Succinate [cytosol] | several | - | - | -
sucrose transport via PEP:Pyr PTS | Phosphoenolpyruvate [cytosol] + Sucrose [extracellular space] -> Pyruvate [cytosol] + Sucrose 6-phosphate [cytosol] | several | 2.7.1.69 | unknown gene and OKM_RS09605 and OKM_RS08505 and OKM_RS09605 | -
thiamine transport via ABC system | ATP [cytosol] + H2O [cytosol] + Thiamin [extracellular space] -> ADP [cytosol] + H+ [cytosol] + phosphate [cytosol] + Thiamin [cytosol] | several | - | 1138923.3.1534_25.peg or 1138923.3.1535_23.peg or 1138923.3.1536_24.peg | -
L-threonine reversible transport via proton symport | H+ [extracellular space] + L-threonine [extracellular space] <-> H+ [cytosol] + L-threonine [cytosol] | several | - | - | -
trehalose transport via PEP:Pyr PTS | Phosphoenolpyruvate [cytosol] + Trehalose [extracellular space] -> Pyruvate [cytosol] + alpha,alpha-Trehalose 6-phosphate [cytosol] | several | 2.7.1.69 | OKM_RS08505 and OKM_RS04045 and unknown gene and OKM_RS04045 | -
L-tryptophan reversible transport via proton symport | H+ [extracellular space] + L-tryptophan [extracellular space] <-> H+ [cytosol] + L-tryptophan [cytosol] | several | - | - | -
Tyramine transport in via proton symport reversible | H+ [extracellular space] + Tyramine [extracellular space] <-> H+ [cytosol] + Tyramine [cytosol] | several | - | - | -
L-tyrosine reversible transport via proton symport | H+ [extracellular space] + L-tyrosine [extracellular space] <-> H+ [cytosol] + L-tyrosine [cytosol] | several | - | 1138923.3.318.peg or 1138923.3.383.peg | -
uracil transport in via proton symport | H+ [extracellular space] + uracil [extracellular space] -> H+ [cytosol] + uracil [cytosol] | several | - | OKM_RS11255 | -
L-valine reversible transport via proton symport | H+ [extracellular space] + L-valine [extracellular space] <-> H+ [cytosol] + L-valine [cytosol] | several | - | OKM_RS04090 or OKM_RS14895 | -
L-Valine Transport in via Sodium Symport | Sodium [extracellular space] + L-valine [extracellular space] -> Sodium [cytosol] + L-valine [cytosol] | several | - | 1138923.3.171_27.peg | -
xanthine transport in via proton symport | H+ [extracellular space] + Xanthine [extracellular space] -> H+ [cytosol] + Xanthine [cytosol] | several | - | 1138923.3.1501.peg | -
D-Xylose Reversible Transport | aldehydo-D-xylose [extracellular space] <-> aldehydo-D-xylose [cytosol] | several | - | OKM_RS05990 | -
Major Facilitator(MFS) TCDB:2.A.1.14.6 | Chloride [extracellular space] <-> Chloride [cytosol] | several | - | OKM_RS14660 | -
7-Aminoclonazepam transport, reversible, hypothetical reaction | 7-Aminoclonazepam [extracellular space] <-> 7-Aminoclonazepam [cytosol] | several | - | - | -
7-Amino Nitrozepam transport, reversible, hypothetical reaction | 7-Amino Nitrozepam [extracellular space] <-> 7-Amino Nitrozepam [cytosol] | several | - | - | -
Chloramphenicol transport, reversible, hypothetical reaction | Chloramphenicol [extracellular space] <-> Chloramphenicol [cytosol] | several | - | - | -
Clonazepam transport, reversible, hypothetical reaction | Clonazepam [extracellular space] <-> Clonazepam [cytosol] | several | - | - | -
Transport of 1,4-Dihydroxy-2-naphthoate, hypothetical reaction | 1,4-Dihydroxy-2-naphthoate [extracellular space] <-> 1,4-Dihydroxy-2-naphthoate [cytosol] | several | - | - | -
Nitrosochloramphenicol transport, reversible, hypothetical reaction | Nitrosochloramphenicol [extracellular space] <-> Nitrosochloramphenicol [cytosol] | several | - | - | -
Nitrazepam transport, reversible, hypothetical reaction | Nitrazepam, Benzalin, Neozepam [extracellular space] <-> Nitrazepam, Benzalin, Neozepam [cytosol] | several | - | - | -
Copper transport via ABC system | ATP [cytosol] + Cu2+ [extracellular space] + H2O [cytosol] -> ADP [cytosol] + Cu2+ [cytosol] + H+ [cytosol] + phosphate [cytosol] | several | 3.6.3.4 | OKM_RS11725 or OKM_RS14565 or OKM_RS14590 or OKM_RS14560 or OKM_RS08645 | -
Copper export via ATPase | ATP [cytosol] + Cu2+ [cytosol] + H2O [cytosol] -> ADP [cytosol] + Cu2+ [extracellular space] + H+ [cytosol] + phosphate [cytosol] | several | 3.6.3, 3.6.3.4 | OKM_RS14590 or OKM_RS08645 or OKM_RS14560 or OKM_RS11725 or OKM_RS14565 | -
Folate Transport by ABCa11 | ATP [cytosol] + Folate [cytosol] + H2O [cytosol] -> ADP [cytosol] + Folate [extracellular space] + H+ [cytosol] + phosphate [cytosol] | several | - | 1138923.3.105_27.peg or 1138923.3.106_27.peg or 1138923.3.107_26.peg or 1138923.3.1570_25.peg or 1138923.3.2071_25.peg | -
Folate Transport via Proton Symport | Folate [extracellular space] + H+ [extracellular space] <-> Folate [cytosol] + H+ [cytosol] | several | - | - | -
magnesium transport via ABC system | ATP [cytosol] + H2O [cytosol] + magnesium [extracellular space] -> ADP [cytosol] + H+ [cytosol] + magnesium [cytosol] + phosphate [cytosol] | several | 3.6.3.2 | - | -
magnesium transport in/out via permease (no H+) | magnesium [cytosol] <-> magnesium [extracellular space] | several | - | OKM_RS07705 | -
D-ribose transport out via ABC system | ATP [cytosol] + H2O [cytosol] + D-ribose [cytosol] -> ADP [cytosol] + H+ [cytosol] + phosphate [cytosol] + D-ribose [extracellular space] | several | - | unknown gene and OKM_RS05285 and unknown genes | -
D-ribose transport via ABC system | ATP [cytosol] + H2O [cytosol] + D-ribose [extracellular space] -> ADP [cytosol] + H+ [cytosol] + phosphate [cytosol] + D-ribose [cytosol] | several | 3.6.3.17 | unknown gene and OKM_RS05285 and unknown genes | -

Genes: OKM_RS07135, OKM_RS12860, OKM_RS08505, 1138923.3.1286_58.peg, OKM_RS03840, OKM_RS05675, OKM_RS05685, OKM_RS03850, OKM_RS03835, OKM_RS05680, OKM_RS03855, OKM_RS05700, 1138923.3.173.peg, 1138923.3.319.peg, 1138923.3.983.peg, OKM_RS09315, OKM_RS09440, OKM_RS14955, OKM_RS04940, OKM_RS06805, OKM_RS06795, OKM_RS06800, OKM_RS05620, OKM_RS11880, OKM_RS11875, OKM_RS11870, OKM_RS05990, OKM_RS06155, OKM_RS06160, 1138923.3.149_16.peg, OKM_RS14590, OKM_RS14560, OKM_RS08645, OKM_RS11725, OKM_RS14565, OKM_RS08410, OKM_RS04735, OKM_RS06085, OKM_RS14300, OKM_RS12845, OKM_RS06830, OKM_RS12625, OKM_RS04715, OKM_RS16445, OKM_RS07835, OKM_RS06840, OKM_RS04730, OKM_RS07830, OKM_RS06850, OKM_RS07825, OKM_RS15140, OKM_RS04725, OKM_RS04300, OKM_RS04290, OKM_RS04295, OKM_RS04285, OKM_RS10215, OKM_RS05835, OKM_RS07705, OKM_RS04795, OKM_RS04100, 1138923.3.318.peg, 1138923.3.383.peg, 1138923.3.384.peg, OKM_RS05285, OKM_RS06175, OKM_RS03900, OKM_RS03890, OKM_RS03905, 1138923.3.105_27.peg, 1138923.3.106_27.peg, 1138923.3.107_26.peg, 1138923.3.1570_25.peg, 1138923.3.2071_25.peg, OKM_RS04005, OKM_RS13505, OKM_RS09925, OKM_RS09920, OKM_RS12660, OKM_RS12670, OKM_RS12655, OKM_RS05130, OKM_RS11560, OKM_RS13675, OKM_RS10730, OKM_RS12145, OKM_RS12150, OKM_RS03960, OKM_RS04985, 1138923.3.173_7.peg, 1138923.3.319_7.peg, 1138923.3.983_7.peg, 1138923.3.836_16.peg, 1138923.3.1297.peg, OKM_RS04920, OKM_RS08675, OKM_RS04090, OKM_RS14895, 1138923.3.171_27.peg, OKM_RS05845, OKM_RS15395, OKM_RS08390, OKM_RS03520, OKM_RS03515, OKM_RS09030, 1138923.3.174_25.peg, 1138923.3.175_23_24.peg, OKM_RS10870, OKM_RS17270, OKM_RS17275, OKM_RS10875, OKM_RS06015, OKM_RS10865, OKM_RS15920, OKM_RS09830, OKM_RS07020, OKM_RS07635, OKM_RS05570, OKM_RS05585, OKM_RS07005, OKM_RS07625, OKM_RS05580, OKM_RS07010, OKM_RS09820, OKM_RS07620, OKM_RS09825, OKM_RS07015, OKM_RS07630, OKM_RS05575, OKM_RS09245, OKM_RS09545, OKM_RS09240, OKM_RS09540, 1138923.3.1110_23.peg, 1138923.3.911_23.peg, 1138923.3.912_24.peg, 1138923.3.913_25.peg, 1138923.3.974_23.peg, 1138923.3.975_24.peg, 1138923.3.976_25.peg, OKM_RS05895, OKM_RS05870, OKM_RS05865, OKM_RS04860, OKM_RS05885, OKM_RS08895, OKM_RS08905, OKM_RS08900, OKM_RS14980, 1138923.3.2074.peg, OKM_RS12355, OKM_RS10785, OKM_RS14470, OKM_RS15095, OKM_RS15090, OKM_RS15085, OKM_RS15075, OKM_RS15080, 1138923.3.1024.peg, 1138923.3.1360.peg, OKM_RS09805, OKM_RS09800, OKM_RS09795, OKM_RS09790, OKM_RS12455, 1138923.3.1603.peg, OKM_RS05945, OKM_RS10470, OKM_RS10460, OKM_RS10455, OKM_RS07590, OKM_RS09605, 1138923.3.1534_25.peg, 1138923.3.1535_23.peg, 1138923.3.1536_24.peg, OKM_RS04045, OKM_RS11255, 1138923.3.1501.peg, OKM_RS07335, OKM_RS07345, OKM_RS07340, 1138923.3.1600.peg, 1138923.3.895.peg, 1138923.3.993.peg, OKM_RS14660